EMBL GEMs Cloacibacterium normanense DSM 15886: NAD Metabolism
Organism: Cloacibacterium normanense DSM 15886
6 reactions and 7 genes.
The model file names no subsystems; reactions are grouped by the subsystem or pathway that their identifiers have in BiGG, VMH, KEGG or MetaCyc, so a group may be only a fragment of its pathway.

- ATP + Deamino-NAD+ + L-Glutamine + H2O → AMP + L-Glutamate + H+ + Nicotinamide adenine dinucleotide + Diphosphate in the cytosol. Nicotinate-mononucleotide adenylyltransferase (EC 6.3.5.1), encoded by nadE [WP_069797801_1] or mnmA [WP_069799828_1].
- H2O + NMN → Phosphate + N Ribosylnicotinamide C11H15N2O5 in the cytosol. Nicotinamide ribonucleotide phosphohydrolase (EC 3.1.3.5), encoded by EB819_RS02080 [WP_069797085_1] or sucC [WP_069797258_1] or surE [WP_069799902_1].
- Phosphate + N Ribosylnicotinamide C11H15N2O5 ⇌ H+ + Nicotinamide + Alpha-D-Ribose 1-phosphate in the cytosol. Purine nucleoside phosphorylase (EC 2.4.2.1), encoded by EB819_RS01115 [WP_069799538_1] or deoD [WP_069800618_1].
- H+ + Nicotinate + Alpha-D-Ribose 1-phosphate → Phosphate + Nicotinate D-ribonucleoside in the cytosol. Nucleotide phosphatase (EC 2.4.2.1), encoded by EB819_RS01115 [WP_069799538_1].
- ATP + Nicotinate D-ribonucleoside → ADP + H+ + Nicotinate D-ribonucleotide in the cytosol. Nicotinate D-ribonucleotide synthase (ATP) (EC 2.7.1.173), encoded by EB819_RS02080 [WP_069797085_1] or sucC [WP_069797258_1].
- H2O + Nicotinate D-ribonucleotide → Phosphate + Nicotinate D-ribonucleoside in the cytosol. 5'-nucleotidase (EC 3.1.3.5), encoded by EB819_RS02080 [WP_069797085_1] or surE [WP_069799902_1].